One subsystem of Path2Models BMID000000140285, a genome-scale metabolic model of Salinibacter ruber (strain M8): 7 reactions and 6 genes.
The model assigns no subsystems; reactions are grouped by the KEGG pathway of their KEGG reaction, so a group may be only a fragment of its pathway. Arrows are two-way because the pipeline did not curate directions.

reaction | equation | compartment | EC | gene rule | PMID
Geranylgeranyl-diphosphate:geranylgeranyl-diphosphate geranylgeranyltransferase | 2 Geranylgeranyl diphosphate <=> diphosphate(3-) + (1R,2R,3R)-prephytoene diphosphate | intracellular | 2.5.1.32, 2.5.1.99 | SRM_01622 or MetaCyc_GCIK_1258_MONOMER or MetaCyc_GCIK_2209_MONOMER or MetaCyc_GCIK_1240_MONOMER | -
prephytoene diphosphate:geranylgeranyl-diphosphate geranylgeranyltransferase | diphosphate(3-) + 15-cis-phytoene <=> (1R,2R,3R)-prephytoene diphosphate | intracellular | 2.5.1.32 | SRM_01622 or MetaCyc_GCIK_1258_MONOMER or MetaCyc_GCIK_2209_MONOMER or MetaCyc_GCIK_1240_MONOMER | -
prephytoene diphosphate:geranylgeranyl-diphosphate geranylgeranyltransferase | diphosphate(3-) + all-trans-phytoene <=> (1R,2R,3R)-prephytoene diphosphate | intracellular | 2.5.1.32, 2.5.1.99 | SRM_01622 or MetaCyc_GCIK_1258_MONOMER or MetaCyc_GCIK_2209_MONOMER or MetaCyc_GCIK_1240_MONOMER | -
15-cis-phytoene:acceptor oxidoreductase | 15-cis-phytoene + an oxidized electron acceptor <=> all-trans-phytofluene + AH2 | intracellular | 1.3.99.-, 1.3.99.28, 1.3.99.29, 1.3.99.30, 1.3.99.31 | SRM_00920 or SRM_02276 | -
15-cis-phytoene:acceptor oxidoreductase | all-trans-zeta-carotene + AH2 <=> all-trans-phytofluene + an oxidized electron acceptor | intracellular | 1.3.5.5, 1.3.99.-, 1.3.99.28, 1.3.99.29, 1.3.99.30, 1.3.99.31 | SRM_00920 or SRM_02276 | -
Neurosporene, hydrogen-donor:oxygen oxidoreductase | 2 H2O + lycopene + an oxidized electron acceptor <=> AH2 + dioxygen + neurosporene | intracellular | 1.3.5.6, 1.3.99.26, 1.3.99.30, 1.3.99.31 | SRM_00920 or SRM_02276 | -
zeta-Carotene, hydrogen-donor:oxygen oxidoreductase | 2 H2O + an oxidized electron acceptor + neurosporene <=> all-trans-zeta-carotene + AH2 + dioxygen | intracellular | 1.3.5.6, 1.3.99.26, 1.3.99.28, 1.3.99.30, 1.3.99.31 | SRM_00920 or SRM_02276 | -

Genes: SRM_01622, MetaCyc_GCIK_1258_MONOMER, MetaCyc_GCIK_2209_MONOMER, MetaCyc_GCIK_1240_MONOMER, SRM_00920, SRM_02276

Subsystem: Carotenoid biosynthesis